# Sulfur cycle - Cricetulus griseus (Chinese hamster)
KEGG pathway cge01320
Organism: Cricetulus griseus (Chinese hamster) (Eukaryotes > Animals > Mammals > Rodents)
Derived from the reference map by orthology, which does not show that the pathway is active here.
Class: Pathway map

Sulfur is one of the six most common chemical elements CHNOPS that constitute living organisms. This map shows a biogeochemical cycle of sulfur compounds and how different microorganisms are responsible for chemical transformations under different environments including atmospheric, hydrospheric and lithospheric environments. Details of chemical reactions and responsible enzymes are shown in map00920 for Sulfur metabolism. Here chemical transformations are represented by KEGG modules, including sulfur reduction from elemental sulfur to hydrogen sulfide by sulfur-reducing bacteria and archaea, sulfide oxidation from hydrogen sulfide to elemental sulfur by sulfur-oxidizing phototrophs, sulfur oxidataion from thiosulfate to sulfate by sulfur-oxidizing chemotrophs, dissimilatory sulfate reduction by sulfate-reducing bacteria and archaea, and assimilatory sulfate reduction by both prokaryotes and eukaryotes excluding animals.

## Reactions
- Sulfate => Adenylyl sulfate. ATP + Sulfate <=> Diphosphate + Adenylyl sulfate (R00529, EC 2.7.7.4). Catalysed by 3'-phosphoadenosine 5'-phosphosulfate synthase: 100762413, Papss2 (100764888).
- Adenylyl sulfate => 3'-Phosphoadenylyl sulfate. ATP + Adenylyl sulfate <=> ADP + 3'-Phosphoadenylyl sulfate (R00509, EC 2.7.1.25). Catalysed by 3'-phosphoadenosine 5'-phosphosulfate synthase: 100762413, Papss2.
